One subsystem of b2276_del (aarthi31/MetQuest-OLD), a genome-scale metabolic model of Escherichia coli str. K-12 substr. MG1655: 15 reactions and 9 genes.
The model file names no subsystems; reactions are grouped by the subsystem or pathway that their identifiers have in BiGG, VMH, KEGG or MetaCyc, so a group may be only a fragment of its pathway.

1. murein polymerizing transglycosylase
   2 Undecaprenyl diphospho N acetylmuramoyl N acetylglucosamine L ala D glu meso 2 6 diaminopimeloyl D ala D ala [cytosol] => 2 H [cytosol] + two linked disacharide pentapeptide murein units uncrosslinked middle of chain [periplasm] + 2 Undecaprenyl diphosphate [cytosol]
   Genes: pbpC or mrcB or mrcA

2. murein crosslinking transpeptidase 1A A2pm D ala periplasm
   two linked disacharide pentapeptide murein units uncrosslinked middle of chain => D Alanine + two disacharide linked murein units pentapeptide crosslinked tetrapeptide A2pm D ala middle of chain  (periplasm)
   Genes: ftsI or mrdA or mrcB or mrcA

3. murein D D carboxypeptidase murein5px4p periplasm, EC 3.4.16.4
   H2O + two disacharide linked murein units pentapeptide crosslinked tetrapeptide A2pm D ala middle of chain => D Alanine + two disacharide linked murein units tetrapeptide corsslinked tetrapeptide A2pm D ala middle of chain  (periplasm)
   Genes: dacA or dacB or dacC or dacD

4. murein L D carboxypeptidase murein5px4p periplasm, EC 3.4.17.13
   H2O + two disacharide linked murein units pentapeptide crosslinked tetrapeptide A2pm D ala middle of chain => D Alanyl D alanine + two disacharide linked murein units tripeptide crosslinked tetrapeptide A2pm D ala middle of chain  (periplasm)

5. murein crosslinking transpeptidase 1B A2pm A2pm periplasm
   two linked disacharide pentapeptide murein units uncrosslinked middle of chain => D Alanyl D alanine + two disacharide linked murein units pentapeptide corsslinked tripeptide A2pm A2pm middle of chain  (periplasm)
   Genes: mrcB or mrcA

6. murein L D carboxypeptidase murein5px3p periplasm, EC 3.4.17.13
   H2O + two disacharide linked murein units pentapeptide corsslinked tripeptide A2pm A2pm middle of chain => D Alanyl D alanine + two disacharide linked murein units tripeptide crosslinked tripeptide A2pm A2pm middle of chain  (periplasm)

7. murein D D carboxypeptidase murein5p5p periplasm, EC 3.4.16.4
   H2O + two linked disacharide pentapeptide murein units uncrosslinked middle of chain => D Alanine + two linked disacharide pentapeptide and tetrapeptide murein units uncrosslinked middle of chain  (periplasm)
   Genes: dacA or dacB or dacC or dacD

8. murein D D carboxypeptidase murein5p4p periplasm, EC 3.4.16.4
   H2O + two linked disacharide pentapeptide and tetrapeptide murein units uncrosslinked middle of chain => D Alanine + two linked disacharide tetrapeptide murein units uncrosslinked middle of chain  (periplasm)
   Genes: dacA or dacB or dacC or dacD

9. murein L D carboxypeptidase murein4p4p periplasm, EC 3.4.17.13
   H2O + two linked disacharide tetrapeptide murein units uncrosslinked middle of chain => D Alanine + two linked disacharide tetrapeptide and tripeptide murein units uncrosslinked middle of chain  (periplasm)

10. murein L D carboxypeptidase murein4p3p periplasm, EC 3.4.17.13
   H2O + two linked disacharide tetrapeptide and tripeptide murein units uncrosslinked middle of chain => D Alanine + two linked disacharide tripeptide murein units uncrosslinked middle of chain  (periplasm)

11. murein L D carboxypeptidase murein5p5p periplasm, EC 3.4.17.13
   H2O + two linked disacharide pentapeptide murein units uncrosslinked middle of chain => D Alanyl D alanine + two linked disacharide pentapeptide and tripeptide murein units uncrosslinked middle of chain  (periplasm)

12. murein D D carboxypeptidase murein5p3p periplasm, EC 3.4.16.4
   H2O + two linked disacharide pentapeptide and tripeptide murein units uncrosslinked middle of chain => D Alanine + two linked disacharide tetrapeptide and tripeptide murein units uncrosslinked middle of chain  (periplasm)
   Genes: dacA or dacB or dacC or dacD

13. murein polymerizing transglycosylase 2 three linked units
   two linked disacharide pentapeptide murein units uncrosslinked middle of chain [periplasm] + Undecaprenyl diphospho N acetylmuramoyl N acetylglucosamine L ala D glu meso 2 6 diaminopimeloyl D ala D ala [cytosol] => H [cytosol] + three linked disacharide pentapeptide murein units uncrosslinked middle of chain [periplasm] + Undecaprenyl diphosphate [cytosol]
   Genes: mrcB or pbpC or mrcA

14. murein crosslinking transpeptidase 1A A2pm D ala periplasm
   three linked disacharide pentapeptide murein units uncrosslinked middle of chain => 2 D Alanine + three disacharide linked murein units pentapeptide crosslinked tetrapeptide A2pm D ala tetrapeptide corsslinked tetrapeptide A2pm D ala middle of chain  (periplasm)
   Genes: ftsI or mrdA or mrcA or mrcB

15. murein D D carboxypeptidase murein5px4px4p periplasm, EC 3.4.16.4
   H2O + three disacharide linked murein units pentapeptide crosslinked tetrapeptide A2pm D ala tetrapeptide corsslinked tetrapeptide A2pm D ala middle of chain => D Alanine + three disacharide linked murein units tetrapeptide crosslinked tetrapeptide A2pm D ala tetrapeptide corsslinked tetrapeptide A2pm D ala middle of chain  (periplasm)
   Genes: dacA or dacB or dacC or dacD

Genes: ftsI, mrdA, mrcB, mrcA, dacA, dacB, dacC, dacD, pbpC

Subsystem: Murein Biosynthesis